Pentose and glucuronate interconversions in Rhizobium fredii (strain HH103)
Subsystem of Path2Models BMID000000141932, a genome-scale metabolic model of Rhizobium fredii (strain HH103). It holds 11 reactions and 16 genes.
The model assigns no subsystems; reactions are grouped by the KEGG pathway of their KEGG reaction, so a group may be only a fragment of its pathway. Arrows are two-way because the pipeline did not curate directions.

1. D-Ribulose-5-phosphate 3-epimerase, EC 5.1.3.1
   D-xylulose 5-phosphate(2-) ⇌ D-ribulose 5-phosphate(2-)  (intracellular)
   Genes: SFHH103_01410 or SFHH103_05886

2. ATP:D-xylulose 5-phosphotransferase, EC 2.7.1.17
   H(+) + D-xylulose 5-phosphate(2-) + ADP ⇌ ATP + D-Xylulose  (intracellular)
   Genes: SFHH103_02959

3. D-xylose aldose-ketose-isomerase, EC 5.3.1.5
   D-xylose ⇌ D-Xylulose  (intracellular)
   Genes: SFHH103_02958

4. UTP:alpha-D-glucose-1-phosphate uridylyltransferase, EC 2.7.7.9
   H(+) + diphosphate(3-) + UDP-D-glucose(2-) ⇌ H(+) + UTP (3-) + alpha-D-glucose 1-phosphate(2-)  (intracellular)
   Genes: SFHH103_02875 or SFHH103_05373

5. 5-Dehydro-4-deoxy-D-glucuronate ketol-isomerase, EC 5.3.1.17
   5-dehydro-4-deoxy-D-glucuronate ⇌ 3-deoxy-D-glycero-hexo-2,5-diulosonate  (intracellular)
   Genes: SFHH103_05450

6. 2-Dehydro-3-deoxy-D-gluconate:NAD+ 5-oxidoreductase, EC 1.1.1.125, 1.1.1.127
   H(+) + NADH(2-) + 3-deoxy-D-glycero-hexo-2,5-diulosonate ⇌ 2-dehydro-3-deoxy-D-gluconate + NAD(+)  (intracellular)
   Genes: SFHH103_05451

7. D-mannonate hydro-lyase, EC 4.2.1.8
   H2O + 2-dehydro-3-deoxy-D-gluconate ⇌ D-mannonate  (intracellular)
   Genes: SFHH103_05286 or SFHH103_05531

8. D-Mannonate:NAD+ 5-oxidoreductase, EC 1.1.1.57
   H(+) + NADH(2-) + D-fructuronate ⇌ D-mannonate + NAD(+)  (intracellular)
   Genes: SFHH103_05152

9. UDP-glucose:NAD+ 6-oxidoreductase, EC 1.1.1.22
   H2O + UDP-D-glucose(2-) + 2 NAD(+) ⇌ 3 H(+) + 2 NADH(2-) + UDP-alpha-D-glucuronate(3-)  (intracellular)
   Genes: SFHH103_00768

10. D-altronate hydro-lyase (2-dehydro-3-deoxy-D-gluconate-forming), EC 4.2.1.7
   H2O + 2-dehydro-3-deoxy-D-gluconate ⇌ D-altronate  (intracellular)
   Genes: SFHH103_03516

11. 2,5-dioxopentanoate:NADP+ 5-oxidoreductase, EC 1.2.1.-, 1.2.1.26, 1.2.1.3
   H2O + NADP(+) + 2,5-dioxopentanoate ⇌ 2 H(+) + 2-oxoglutarate + NADPH  (intracellular)
   Genes: SFHH103_02278 or SFHH103_03441 or SFHH103_06186